SRR9205626.asm1 (Gibbons-Lab/2021_microbiome_course_data): Purine and Pyrimidine Biosynthesis
Organism: an organism or community that the file does not name
28 reactions and 31 genes.
The model file names no subsystems; reactions are grouped by the subsystem or pathway that their identifiers have in BiGG, VMH, KEGG or MetaCyc, so a group may be only a fragment of its pathway.

1. Adenylosuccinate synthase, EC 6.3.4.4
   L-Aspartate + GTP + IMP => N6-(1,2-Dicarboxyethyl)-AMP + GDP + 2 H+ + Phosphate  (cytosol)
   Genes: k141_58_16

2. Adenylsuccinate lyase, EC 4.3.2.2
   N6-(1,2-Dicarboxyethyl)-AMP <=> AMP + Fumarate  (cytosol)
   Genes: k141_96_29

3. Adenylosuccinate lyase, EC 4.3.2.2
   (S)-2-[5-Amino-1-(5-phospho-D-ribosyl)imidazole-4-carboxamido]succinate <=> 5-Amino-1-(5-Phospho-D-ribosyl)imidazole-4-carboxamide + Fumarate  (cytosol)
   Genes: k141_96_29

4. Phosphoribosylaminoimidazolecarboxamide formyltransferase, EC 2.1.2.3
   10-Formyltetrahydrofolate + 5-Amino-1-(5-Phospho-D-ribosyl)imidazole-4-carboxamide <=> 5-Formamido-1-(5-phospho-D-ribosyl)imidazole-4-carboxamide + 5,6,7,8-Tetrahydrofolate  (cytosol)
   Genes: k141_51_72 or k141_69_20

5. IMP cyclohydrolase, EC 2.1.2.3, 3.5.4.10
   H2O + IMP <=> 5-Formamido-1-(5-phospho-D-ribosyl)imidazole-4-carboxamide  (cytosol)
   Genes: k141_51_72 or k141_69_20

6. Phosphoribosylglycinamide formyltransferase, EC 2.1.2.2
   10-Formyltetrahydrofolate + N1-(5-Phospho-D-ribosyl)glycinamide <=> N2-Formyl-N1-(5-phospho-D-ribosyl)glycinamide + H+ + 5,6,7,8-Tetrahydrofolate  (cytosol)
   Genes: k141_40_26 or k141_51_319 or k141_74_19 or k141_79_120

7. Phosphoribosylformylglycinamidine synthase, EC 6.3.5.3
   ATP + N2-Formyl-N1-(5-phospho-D-ribosyl)glycinamide + L-Glutamine + H2O => ADP + 2-(Formamido)-N1-(5-phospho-D-ribosyl)acetamidine + L-Glutamate + 2 H+ + Phosphate  (cytosol)
   Genes: k141_104_13

8. Phosphoribosylaminoimidazole synthase, EC 6.3.3.1
   ATP + 2-(Formamido)-N1-(5-phospho-D-ribosyl)acetamidine => ADP + 5-amino-1-(5-phospho-D-ribosyl)imidazole + H+ + Phosphate  (cytosol)
   Genes: k141_74_19

9. Phosphoribosylaminoimidazole carboxylase, EC 6.3.4.18
   5-amino-1-(5-phospho-D-ribosyl)imidazole + ATP + Bicarbonate => 5-phosphoribosyl-5-carboxyaminoimidazole + ADP + H+ + Phosphate  (cytosol)
   Genes: k141_10_55 or k141_51_319

10. Phosphoribosylaminoimidazole carboxylase (mutase rxn), EC 5.4.99.18
   5-amino-1-(5-phospho-D-ribosyl)imidazole-4-carboxylate <=> 5-phosphoribosyl-5-carboxyaminoimidazole  (cytosol)
   Genes: k141_10_55

11. Fumarate dependent DHORD, EC 1.3.98.1
   (S)-Dihydroorotate + Fumarate => Orotate + Succinate  (cytosol)
   Genes: k141_106_7 or k141_61_37 or k141_86_87

12. Orotate phosphoribosyltransferase, EC 2.4.2.10
   Orotidine 5'-phosphate + Diphosphate <=> Orotate + 5-Phospho-alpha-D-ribose 1-diphosphate  (cytosol)
   Genes: k141_16_238

13. Glutamine phosphoribosyldiphosphate amidotransferase, EC 2.4.2.14
   L-Glutamine + H2O + 5-Phospho-alpha-D-ribose 1-diphosphate => L-Glutamate + Diphosphate + 5-Phospho-beta-D-ribosylamine  (cytosol)
   Genes: k141_44_101 or k141_51_112

14. Phosphoribosylglycinamide synthase, EC 6.3.4.13
   ATP + Glycine + 5-Phospho-beta-D-ribosylamine <=> ADP + N1-(5-Phospho-D-ribosyl)glycinamide + H+ + Phosphate  (cytosol)
   Genes: k141_74_19

15. GAR transformylase-T, EC 2.1.2.-
   ATP + Formate + N1-(5-Phospho-D-ribosyl)glycinamide => ADP + N2-Formyl-N1-(5-phospho-D-ribosyl)glycinamide + H+ + Phosphate  (cytosol)
   Genes: k141_51_319 or k141_79_120

16. Aspartate carbamoyltransferase, EC 2.1.3.2
   L-Aspartate + Carbamoyl phosphate => N-Carbamoyl-L-aspartate + H+ + Phosphate  (cytosol)
   Genes: k141_51_114 or k141_51_350 or (k141_51_350 and k141_71_31)

17. Dihydroorotase, EC 3.5.2.3
   (S)-Dihydroorotate + H2O <=> N-Carbamoyl-L-aspartate + H+  (cytosol)
   Genes: k141_16_82 or k141_51_114 or k141_71_31

18. CTP synthase (glutamine), EC 6.3.4.2
   ATP + L-Glutamine + H2O + UTP => ADP + CTP + L-Glutamate + 2 H+ + Phosphate  (cytosol)
   Genes: k141_51_185

19. Dihydoorotic acid dehydrogenase (quinone8)
   (S)-Dihydroorotate + Ubiquinone-8 => Orotate + Ubiquinol-8  (cytosol)
   Genes: k141_106_8 or k141_86_87 or (k141_106_7 and k141_106_8)

20. Dihydroorotic acid (menaquinone-8)
   (S)-Dihydroorotate + Menaquinone 8 => Menaquinol 8 + Orotate  (cytosol)
   Genes: k141_86_87 or (k141_106_7 and k141_106_8)

21. Dihydoorotic acid dehydrogenase  irreversible, EC 1.3.99.11
   (S)-Dihydroorotate + O2 => Hydrogen peroxide + Orotate  (cytosol)
   Genes: k141_106_7 or k141_86_87 or (k141_106_7 and k141_106_8)

22. IMP dehydrogenase, EC 1.1.1.205
   H2O + IMP + NAD+ => H+ + NADH + Xanthosine 5'-phosphate  (cytosol)
   Genes: k141_96_15

23. GMP synthase, EC 6.3.5.2
   ATP + Ammonium + Xanthosine 5'-phosphate => AMP + GMP + 2 H+ + Diphosphate  (cytosol)
   Genes: k141_12_89 or k141_83_10

24. Guanylate kinase  GMPdATP, EC 2.7.4.8
   DATP + GMP <=> DADP + GDP  (cytosol)
   Genes: k141_36_12

25. GMP synthase, EC 6.3.5.2
   ATP + L-Glutamine + H2O + Xanthosine 5'-phosphate => AMP + L-Glutamate + GMP + 2 H+ + Diphosphate  (cytosol)
   Genes: k141_12_89 or k141_83_10

26. Orotidine-5'-phosphate decarboxylase, EC 4.1.1.23
   H+ + Orotidine 5'-phosphate => CO2 + UMP  (cytosol)
   Genes: k141_46_71

27. Phosphoribosylaminoimidazolesuccinocarboxamide synthase, EC 6.3.2.6
   5-amino-1-(5-phospho-D-ribosyl)imidazole-4-carboxylate + L-Aspartate + ATP => (S)-2-[5-Amino-1-(5-phospho-D-ribosyl)imidazole-4-carboxamido]succinate + ADP + H+ + Phosphate  (cytosol)
   Genes: k141_12_131

28. YUMP synthetase
   Alpha-D-Ribose 5-phosphate + Uracil <=> H2O + Pseudouridine 5 phosphate  (cytosol)
   Genes: k141_74_74 or (k141_16_217 and k141_96_30)